One subsystem of Model Exported from COBRA Toolbox (hongzhonglu/yeast_GEM_multi_omics_analysis), a genome-scale metabolic model of Saccharomyces cerevisiae S288C: 23 reactions and 9 genes.

1. acetyl-CoA carboxylase, reaction
   acetyl-CoA + ATP + bicarbonate => ADP + H+ + malonyl-CoA + phosphate  (cytoplasm)
   Genes: BPL1 and ACC1

2. fatty-acyl-CoA synthase (n-C16:0CoA)
   acetyl-CoA + 21 H+ + 7 malonyl-CoA + 14 NADPH => 7 CO2 + 7 CoA + 7 H2O + 14 NADP(+) + palmitoyl-CoA  (cytoplasm)
   Genes: FAS1 and FAS2

3. fatty-acyl-CoA synthase (n-C18:0CoA)
   acetyl-CoA + 24 H+ + 8 malonyl-CoA + 16 NADPH => 8 CO2 + 8 CoA + 8 H2O + 16 NADP(+) + stearoyl-CoA  (cytoplasm)
   Genes: FAS1 and FAS2

4. fatty-acid--CoA ligase (tetradecanoate)
   ATP + CoA + myristate <=> AMP + diphosphate + myristoyl-CoA  (cytoplasm)
   Genes: FAA2

5. fatty-acid--CoA ligase (dodecanoate), ER membrane
   CoA + ATP + laurate <=> lauroyl-CoA + AMP + diphosphate  (cytoplasm)
   Genes: FAA1

6. fatty-acid--CoA ligase (tetradecanoate), ER membrane
   CoA + ATP + myristate <=> myristoyl-CoA + AMP + diphosphate  (cytoplasm)
   Genes: FAA4 or FAA1

7. fatty-acid--CoA ligase (hexadecanoate), ER membrane
   CoA + ATP + palmitate <=> palmitoyl-CoA + AMP + diphosphate  (cytoplasm)
   Genes: FAA4 or FAA1

8. fatty-acid--CoA ligase (hexadecenoate), ER membrane
   CoA + ATP + palmitoleate <=> palmitoleoyl-CoA(4-) + AMP + diphosphate  (cytoplasm)
   Genes: FAA4 or FAA1

9. fatty-acid--CoA ligase (octadecanoate), ER membrane
   CoA + ATP + stearate <=> stearoyl-CoA + AMP + diphosphate  (cytoplasm)
   Genes: FAA4 or FAA1

10. fatty-acid--CoA ligase (octadecenoate), ER membrane
   CoA + ATP + oleate <=> oleoyl-CoA + AMP + diphosphate  (cytoplasm)
   Genes: FAA4 or FAA1

11. fatty-acid--CoA ligase (dodecanoate), lipid particle
   CoA + ATP + laurate <=> diphosphate + AMP + lauroyl-CoA  (cytoplasm)
   Genes: FAA1

12. fatty-acid--CoA ligase (tetradecanoate), lipid particle
   CoA + ATP + myristate <=> diphosphate + AMP + myristoyl-CoA  (cytoplasm)
   Genes: FAA4 or FAA1

13. fatty-acid--CoA ligase (hexadecanoate), lipid particle
   CoA + ATP + palmitate <=> diphosphate + AMP + palmitoyl-CoA  (cytoplasm)
   Genes: FAA4 or FAA1

14. fatty-acid--CoA ligase (hexadecenoate), lipid particle
   CoA + ATP + palmitoleate <=> diphosphate + AMP + palmitoleoyl-CoA(4-)  (cytoplasm)
   Genes: FAA4 or FAA1

15. fatty-acid--CoA ligase (octadecanoate), lipid particle
   CoA + ATP + stearate <=> diphosphate + AMP + stearoyl-CoA  (cytoplasm)
   Genes: FAA4 or FAA1

16. fatty-acid--CoA ligase (octadecenoate), lipid particle
   CoA + ATP + oleate <=> diphosphate + AMP + oleoyl-CoA  (cytoplasm)
   Genes: FAA4 or FAA1

17. fatty-acid--CoA ligase (behenate), ER membrane
   CoA + ATP + behenate <=> docosanoyl-CoA + AMP + diphosphate  (cytoplasm)
   Genes: FAT1

18. fatty-acid--CoA ligase (lignoceric acid), ER membrane
   CoA + ATP + lignoceric acid <=> tetracosanoyl-CoA + AMP + diphosphate  (cytoplasm)
   Genes: FAT1

19. fatty-acid--CoA ligase (cerotic acid), ER membrane
   CoA + ATP + cerotic acid <=> hexacosanoyl-CoA + AMP + diphosphate  (cytoplasm)
   Genes: FAT1

20. fatty-acid--CoA ligase (behenate), lipid particle
   CoA + ATP + behenate <=> diphosphate + AMP + docosanoyl-CoA  (cytoplasm)
   Genes: FAT1

21. fatty-acid--CoA ligase (lignoceric acid), lipid particle
   CoA + ATP + lignoceric acid <=> diphosphate + AMP + tetracosanoyl-CoA  (cytoplasm)
   Genes: FAT1

22. fatty-acid--CoA ligase (cerotic acid), lipid particle
   CoA + ATP + cerotic acid <=> diphosphate + AMP + hexacosanoyl-CoA  (cytoplasm)
   Genes: FAT1

23. long-chain-fatty-acid---CoA ligase
   ATP + CoA + (9Z,12Z)-octadecadienoate => AMP + diphosphate + trans-2,cis-9-octadecadienoyl-CoA  (cytoplasm)
   Genes: FAA1 or FAA2 or FAA4 or FAA3
   Note: metabolites observed in metabolomics data (PR #156)

Genes: BPL1, ACC1, FAA2, FAS1, FAS2, FAA1, FAA4, FAT1, FAA3

Subsystem: Fatty acid biosynthesis